One subsystem of Model Exported from COBRA Toolbox (hongzhonglu/yeast_GEM_multi_omics_analysis), a genome-scale metabolic model of Saccharomyces cerevisiae S288C: 10 reactions and 7 genes.

reaction | equation | compartment | EC | gene rule | PMID
aldehyde dehydrogenase (tryptophol, NAD) | H+ + indol-3-ylacetaldehyde + NADH => NAD + tryptophol | cytoplasm | - | ADH5 [YBR145W] or SFA1 [YDL168W] or ADH1 [YOL086C] | -
aldehyde dehydrogenase (tryptophol, NAD) | H+ + indol-3-ylacetaldehyde + NADH => NAD + tryptophol | cytoplasm | - | ADH4 [YGL256W] or ADH3 [YMR083W] | -
formaldehyde dehydrogenase | formaldehyde + glutathione + NAD => H+ + NADH + S-formylglutathione | cytoplasm | - | SFA1 [YDL168W] | -
tyrosine transaminase | 3-(4-hydroxyphenyl)pyruvate + L-glutamate <=> 2-oxoglutarate + L-tyrosine | cytoplasm | - | ARO8 [YGL202W] | -
tyrosine transaminase | 3-(4-hydroxyphenyl)pyruvate + L-glutamate => 2-oxoglutarate + L-tyrosine | cytoplasm | - | AAT2 [YLR027C] | -
acid phosphatase / phosphotransferase | H2O + O(4)-phospho-L-tyrosine => L-tyrosine + phosphate | cytoplasm | - | - | -
4-Hydroxyphenylpyruvate:oxygen oxidoreductase (hydroxylating,decarboxylating) | 3-(4-hydroxyphenyl)pyruvate + oxygen => CO2 + homogentisate | cytoplasm | - | - | -
Homogentisate:oxygen 1,2-oxidoreductase (decyclizing) | oxygen + homogentisate => H+ + 4-maleylacetoacetate | cytoplasm | - | - | -
4-Maleylacetoacetate cis-trans-isomerase | 4-maleylacetoacetate => 4-fumarylacetoacetate | cytoplasm | - | - | -
4-fumarylacetoacetate fumarylhydrolase | H2O + 4-fumarylacetoacetate => fumarate + H+ + acetoacetate | cytoplasm | - | - | -

Genes: ADH5, SFA1, ADH1, ADH4, ADH3, ARO8, AAT2

Subsystem: Tyrosine metabolism